AGORA2 Enterococcus faecalis TX0470: Nucleotide salvage pathway
Organism: Enterococcus faecalis TX0470
4 reactions and 8 genes.

1. Adenine Phosphoribosyltransferase, EC 2.4.2.7, 2.4.2.8
   Adenine + 5-Phospho-alpha-D-ribose 1-diphosphate => AMP + Diphosphate  (cytosol)
   Genes: WP_002357441.1 or HMPREF9510_RS05040

2. Guanine Phosphoribosyltransferase, EC 2.4.2.22, 2.4.2.7, 2.4.2.8
   Guanine + 5-Phospho-alpha-D-ribose 1-diphosphate => GMP + Diphosphate  (cytosol)
   Genes: WP_002356260.1 or HMPREF9510_RS12410

3. Hypoxanthine Phosphoribosyltransferase (Hypoxanthine), EC 2.4.2.8
   Hypoxanthine + 5-Phospho-alpha-D-ribose 1-diphosphate => IMP + Diphosphate  (cytosol)
   Genes: HMPREF9510_RS12410 or WP_002356260.1

4. uracil phosphoribosyltransferase, EC 2.4.2.9
   5-Phospho-alpha-D-ribose 1-diphosphate + uracil => Diphosphate + UMP  (cytosol)
   Genes: HMPREF9510_RS16110 and (HMPREF9510_RS06865 or WP_002379040.1 or WP_002356624.1 or HMPREF9510_RS16110)

Genes: WP_002357441.1, HMPREF9510_RS05040, WP_002356260.1, HMPREF9510_RS12410, HMPREF9510_RS16110, HMPREF9510_RS06865, WP_002379040.1, WP_002356624.1